Pathway: Microbial metabolism in diverse environments - Chlamydomonas reinhardtii (part 2 of 2)
KEGG pathway cre01120
Organism: Chlamydomonas reinhardtii (Eukaryotes > Plants > Green algae > Chlorophyceae)
Projected from a reference pathway through KEGG orthologs, so not all of it need apply to this organism.
Only part of this genome's gene assignments is listed here.

Further reactions:
  2-Oxoglutarate <=> Succinyl-CoA. 2-Oxoglutarate + CoA + NAD+ <=> Succinyl-CoA + CO2 + NADH + H+ (R08549, EC 1.2.1.105). Catalysed by 2-oxoglutarate dehydrogenase E1 component: CHLRE_12g537200v5; dihydrolipoyl dehydrogenase: CHLRE_01g016514v5, CHLRE_18g749847v5; 2-oxoglutarate dehydrogenase E2 component (dihydrolipoamide succinyltransferase): CHLRE_07g343433v5, CHLRE_07g343700v5.
  L-Glutamate <=> L-Glutamyl-tRNA(Glu). tRNA(Glu) + L-Glutamate + ATP <=> L-Glutamyl-tRNA(Glu) + Diphosphate + AMP (R05578, EC 6.1.1.17). Catalysed by glutamyl-tRNA synthetase: CHLRE_07g313700v5, CHLRE_11g467547v5.
  L-Glutamyl-tRNA(Glu) <=> (S)-4-Amino-5-oxopentanoate. L-Glutamyl-tRNA(Glu) + NADPH + H+ <=> (S)-4-Amino-5-oxopentanoate + tRNA(Glu) + NADP+ (R04109, EC 1.2.1.70). Catalysed by glutamyl-tRNA reductase: CHLRE_07g342150v5.
  (S)-4-Amino-5-oxopentanoate <=> 5-Aminolevulinate. 5-Aminolevulinate <=> (S)-4-Amino-5-oxopentanoate (R02272, EC 5.4.3.8). Catalysed by glutamate-1-semialdehyde 2,1-aminomutase: CHLRE_03g158000v5.
  5-Aminolevulinate <=> Porphobilinogen. 2 5-Aminolevulinate <=> Porphobilinogen + 2 H2O (R00036, EC 4.2.1.24). Catalysed by porphobilinogen synthase: CHLRE_02g091050v5.
  Porphobilinogen <=> Hydroxymethylbilane. 4 Porphobilinogen + H2O <=> Hydroxymethylbilane + 4 Ammonia (R00084, EC 2.5.1.61). Catalysed by hydroxymethylbilane synthase: CHLRE_02g113850v5, CHLRE_16g663900v5.
  Hydroxymethylbilane <=> Uroporphyrinogen III. Hydroxymethylbilane <=> Uroporphyrinogen III + H2O (R03165, EC 4.2.1.75). Catalysed by uroporphyrinogen-III synthase: CHLRE_09g409100v5.
  Uroporphyrinogen III <=> Precorrin 2. 2 S-Adenosyl-L-methionine + Uroporphyrinogen III <=> 2 S-Adenosyl-L-homocysteine + Precorrin 2 (R03194, EC 2.1.1.107). Catalysed by uroporphyrin-III C-methyltransferase: CHLRE_09g396401v5.
  Isocitrate <=> 2-Oxoglutarate. Isocitrate + NAD+ <=> 2-Oxoglutarate + CO2 + NADH + H+ (R00709, EC 1.1.1.41). Catalysed by isocitrate dehydrogenase (NAD+): CHLRE_02g143250v5, CHLRE_17g728800v5.
  3-Phospho-D-glycerate <=> 3-Phosphonooxypyruvate. 3-Phospho-D-glycerate + NAD+ <=> 3-Phosphonooxypyruvate + NADH + H+ (R01513, EC 1.1.1.95). Catalysed by D-3-phosphoglycerate dehydrogenase / 2-oxoglutarate reductase: CHLRE_07g344400v5, CHLRE_07g344550v5, CHLRE_07g344600v5.
  D-Glyceraldehyde 3-phosphate <=> 3-Phospho-D-glycerate. D-Glyceraldehyde 3-phosphate + NADP+ + H2O <=> 3-Phospho-D-glycerate + NADPH + H+ (R01058, EC 1.2.1.9). Catalysed by glyceraldehyde-3-phosphate dehydrogenase (NADP+): CHLRE_12g556600v5.
  D-Ribose 5-phosphate <=> 5-Phospho-alpha-D-ribose 1-diphosphate. ATP + D-Ribose 5-phosphate <=> AMP + 5-Phospho-alpha-D-ribose 1-diphosphate (R01049, EC 2.7.6.1). Catalysed by ribose-phosphate pyrophosphokinase: CHLRE_08g378850v5.
  L-Serine <=> O-Acetyl-L-serine. L-Serine + Acetyl-CoA <=> O-Acetyl-L-serine + CoA (R00586, EC 2.3.1.30). Catalysed by serine O-acetyltransferase: CHLRE_10g466750v5, CHLRE_17g713850v5.
  Hydrogen sulfide + O-Acetyl-L-serine <=> Acetate + L-Cysteine. O-Acetyl-L-serine + Hydrogen sulfide <=> L-Cysteine + Acetate (R00897, EC 2.5.1.47). Catalysed by cysteine synthase: CHLRE_03g172850v5, CHLRE_08g367600v5, CHLRE_16g664250v5, CHLRE_16g685550v5.
  L-Serine <=> 5,10-Methylenetetrahydromethanopterin. L-Serine + 5,6,7,8-Tetrahydromethanopterin <=> 5,10-Methylenetetrahydromethanopterin + Glycine + H2O (R09099, EC 2.1.2.1). Catalysed by glycine hydroxymethyltransferase: CHLRE_06g293950v5, CHLRE_09g411900v5, CHLRE_16g664550v5.
  2-Phospho-D-glycerate <=> 3-Phospho-D-glycerate (R01518, EC 5.4.2.12). Catalysed by 2,3-bisphosphoglycerate-independent phosphoglycerate mutase: CHLRE_06g272050v5.
  alpha-D-Glucose 6-phosphate <=> beta-D-Fructose 6-phosphate (R02740, EC 5.3.1.9). Catalysed by glucose-6-phosphate isomerase: CHLRE_03g175400v5.
  Homogentisate <=> 4-Maleylacetoacetate. Homogentisate + Oxygen <=> 4-Maleylacetoacetate (R02519, EC 1.13.11.5). Catalysed by homogentisate 1,2-dioxygenase: CHLRE_02g091200v5.
  S-(Hydroxymethyl)glutathione <=> S-Formylglutathione. S-(Hydroxymethyl)glutathione + NAD+ <=> S-Formylglutathione + NADH + H+ (R06983, EC 1.1.1.284). Catalysed by S-(hydroxymethyl)glutathione dehydrogenase / alcohol dehydrogenase: CHLRE_12g543350v5, CHLRE_12g543400v5.
  S-Formylglutathione <=> Formate. S-Formylglutathione + H2O <=> Formate + Glutathione (R00527, EC 3.1.2.12). Catalysed by S-formylglutathione hydrolase: CHLRE_03g158800v5.
  L-Aspartate 4-semialdehyde <=> (2S,4S)-4-Hydroxy-2,3,4,5-tetrahydrodipicolinate. L-Aspartate 4-semialdehyde + Pyruvate <=> (2S,4S)-4-Hydroxy-2,3,4,5-tetrahydrodipicolinate + H2O (R10147, EC 4.3.3.7). Catalysed by 4-hydroxy-tetrahydrodipicolinate synthase: CHLRE_02g107300v5.
  Xanthine <=> Urate. Xanthine + NAD+ + H2O <=> Urate + NADH + H+ (R02103, EC 1.17.1.4). Catalysed by xanthine dehydrogenase/oxidase: CHLRE_12g545101v5.
  Urate <=> 5-Hydroxyisourate. Urate + Oxygen + H2O <=> 5-Hydroxyisourate + Hydrogen peroxide (R02106, EC 1.7.3.3). Catalysed by urate oxidase: CHLRE_12g504950v5.
  (S)-Allantoin <=> Allantoate. (S)-Allantoin + H2O <=> Allantoate (R02425, EC 3.5.2.5). Catalysed by allantoinase: CHLRE_13g592050v5.
  Ammonia <=> L-Glutamine. ATP + L-Glutamate + Ammonia <=> ADP + Orthophosphate + L-Glutamine (R00253, EC 6.3.1.2). Catalysed by glutamine synthetase: CHLRE_02g113200v5, CHLRE_03g207250v5, CHLRE_12g530600v5, CHLRE_12g530650v5.
  (S)-Ureidoglycolate <=> Ammonia + CO2. (S)-Ureidoglycolate + H2O <=> Glyoxylate + 2 Ammonia + CO2 (R00469, EC 3.5.1.116). Catalysed by ureidoglycolate amidohydrolase: CHLRE_06g276700v5.
  (S)-Ureidoglycine <=> (S)-Ureidoglycolate. (S)-Ureidoglycine + H2O <=> (S)-Ureidoglycolate + Ammonia (R05554, EC 3.5.3.26). Catalysed by (S)-ureidoglycine aminohydrolase: CHLRE_06g290000v5.
  Urate <=> 5-Hydroxyisourate. Urate + NADH + H+ + Oxygen <=> 5-Hydroxyisourate + NAD+ + H2O (R09514, EC 1.14.13.113). Catalysed by FAD-dependent urate hydroxylase: CHLRE_06g288150v5.
  1,3,7-Trimethyluric acid <=> 3,6,8-Trimethylallantoin. 1,3,7-Trimethyluric acid + Oxygen + 2 H2O <=> 3,6,8-Trimethylallantoin + CO2 + Hydrogen peroxide (R07981, EC 1.7.3.3). Catalysed by urate oxidase: CHLRE_12g504950v5.
  Acrylic acid <=> Acrylamide. Acrylic acid + Ammonia <=> Acrylamide + H2O (R05551, EC 3.5.1.4). Catalysed by amidase: CHLRE_11g467630v5.
  Sulfate <=> Adenylyl sulfate. ADP + Sulfate <=> Orthophosphate + Adenylyl sulfate (R00530, EC 2.7.7.5). Catalysed by sulfate adenylyltransferase (ADP) / ATP adenylyltransferase: CHLRE_16g648800v5, CHLRE_16g648850v5; sulfate adenylyltransferase (ADP) / adenylylsulfatase: CHLRE_03g169200v5.
  3'-Phosphoadenylyl sulfate <=> Adenylyl sulfate. 3'-Phosphoadenylyl sulfate + H2O <=> Adenylyl sulfate + Orthophosphate (R00508, EC 3.1.3.7). Catalysed by 3'(2'), 5'-bisphosphate nucleotidase / inositol polyphosphate 1-phosphatase: CHLRE_01g030250v5.
  Sulfite <=> Sulfate. Sulfite + Oxygen + H2O <=> Sulfate + Hydrogen peroxide (R00533, EC 1.8.3.1). Catalysed by sulfite oxidase: CHLRE_04g217929v5.
  Sulfite <=> Adenylyl sulfate. AMP + Sulfite + Glutathione disulfide <=> Adenylyl sulfate + 2 Glutathione (R05717, EC 1.8.4.9). Catalysed by adenylyl-sulfate reductase (glutathione): CHLRE_12g517150v5.
  O-Succinyl-L-homoserine + Hydrogen sulfide <=> L-Homocysteine + Succinate (R01288, EC 2.5.1.48). Catalysed by cystathionine gamma-synthase: CHLRE_03g144627v5.
  Methanethiol <=> Hydrogen sulfide. Methanethiol + Oxygen + H2O <=> Hydrogen sulfide + Formaldehyde + Hydrogen peroxide (R01851, EC 1.8.3.4). Catalysed by methanethiol oxidase: CHLRE_03g166050v5.
  Nitric oxide <=> Nitrous oxide. 2 Nitric oxide + NADH + H+ <=> Nitrous oxide + NAD+ + H2O (R02492, EC 1.7.1.14). Catalysed by fungal nitric oxide reductase: CHLRE_01g007950v5.
  Nitric oxide <=> Nitrous oxide. 2 Nitric oxide + NADPH + H+ <=> Nitrous oxide + NADP+ + H2O (R09446, EC 1.7.1.14). Catalysed by fungal nitric oxide reductase: CHLRE_01g007950v5.
  Nitric oxide <=> Nitrous oxide. Nitric oxide + Azide <=> Nitrous oxide + Nitrogen (R09808, EC 1.7.1.14). Catalysed by fungal nitric oxide reductase: CHLRE_01g007950v5.
  Nitric oxide <=> Nitrous oxide. Nitric oxide + Ammonia <=> Nitrous oxide + H2O (R09809, EC 1.7.1.14). Catalysed by fungal nitric oxide reductase: CHLRE_01g007950v5.
  Thiosulfate <=> Sulfite. Thiosulfate + Cyanide ion <=> Sulfite + Thiocyanate (R01931, EC 2.8.1.1). Catalysed by thiosulfate/3-mercaptopyruvate sulfurtransferase: CHLRE_13g607050v5.
  D-Glucose 1-phosphate <=> UDP-glucose. UTP + D-Glucose 1-phosphate <=> Diphosphate + UDP-glucose (R00289, EC 2.7.7.64, 2.7.7.9). Catalysed by UTP--glucose-1-phosphate uridylyltransferase: CHLRE_04g229700v5; UDP-sugar pyrophosphorylase: CHLRE_14g621751v5.
  UDP-glucose <=> UDP-glucuronate. UDP-glucose + H2O + 2 NAD+ <=> UDP-glucuronate + 2 NADH + 2 H+ (R00286, EC 1.1.1.22). Catalysed by UDPglucose 6-dehydrogenase: CHLRE_06g278185v5, CHLRE_07g357200v5, CHLRE_12g532450v5.
  O-Phospho-L-serine <=> L-Serine. O-Phospho-L-serine + H2O <=> L-Serine + Orthophosphate (R00582, EC 3.1.3.3). Catalysed by phosphoserine phosphatase: CHLRE_04g217955v5, CHLRE_04g217959v5.
  Ethanol <=> Acetaldehyde. Ethanol + NADP+ <=> Acetaldehyde + NADPH + H+ (R00746, EC 1.1.1.2). Catalysed by alcohol dehydrogenase (NADP+): CHLRE_09g394658v5, CHLRE_10g432900v5.
  Ethanol <=> Acetaldehyde. Ethanol + NAD+ <=> Acetaldehyde + NADH + H+ (R00754, EC 1.1.1.1). Catalysed by S-(hydroxymethyl)glutathione dehydrogenase / alcohol dehydrogenase: CHLRE_12g543350v5, CHLRE_12g543400v5.
  D-Fructose 1-phosphate <=> Glycerone phosphate. D-Fructose 1-phosphate <=> Glycerone phosphate + D-Glyceraldehyde (R02568, EC 4.1.2.13). Catalysed by fructose-bisphosphate aldolase, class I: CHLRE_01g006950v5, CHLRE_02g093450v5, CHLRE_02g115650v5, CHLRE_05g234550v5.
  alpha-D-Glucose <=> beta-D-Glucose (R01602, EC 5.1.3.3). Catalysed by aldose 1-epimerase: CHLRE_06g262050v5.
  beta-D-Glucose <=> D-Glucono-1,5-lactone. beta-D-Glucose + NAD+ <=> D-Glucono-1,5-lactone + NADH + H+ (R01520, EC 1.1.1.47). Catalysed by glucose 1-dehydrogenase: CHLRE_07g315750v5.
  beta-D-Glucose <=> D-Glucono-1,5-lactone. beta-D-Glucose + NADP+ <=> D-Glucono-1,5-lactone + NADPH + H+ (R01521, EC 1.1.1.47). Catalysed by glucose 1-dehydrogenase: CHLRE_07g315750v5.
  beta-D-Glucose <=> beta-D-Glucose 6-phosphate. ATP + beta-D-Glucose <=> ADP + beta-D-Glucose 6-phosphate (R01600, EC 2.7.1.1, 2.7.1.2). Catalysed by hexokinase: CHLRE_02g117500v5; glucokinase: CHLRE_01g032700v5.
  alpha-D-Glucose <=> alpha-D-Glucose 6-phosphate. ATP + alpha-D-Glucose <=> ADP + alpha-D-Glucose 6-phosphate (R01786, EC 2.7.1.1, 2.7.1.2). Catalysed by hexokinase: CHLRE_02g117500v5; glucokinase: CHLRE_01g032700v5.
  D-Glucose 1-phosphate <=> alpha-D-Glucose 6-phosphate (R00959, EC 5.4.2.2). Catalysed by phosphoglucomutase: CHLRE_01g012600v5, CHLRE_06g278210v5.
  Benzoyl phosphate <=> Benzoate. Benzoyl phosphate + H2O <=> Benzoate + Orthophosphate (R01421, EC 3.6.1.7). Catalysed by acylphosphatase: CHLRE_12g541850v5.
  D-Glucuronate <=> D-Glucuronate 1-phosphate. ATP + D-Glucuronate <=> ADP + D-Glucuronate 1-phosphate (R01476, EC 2.7.1.43). Catalysed by glucuronokinase: CHLRE_02g107600v5.
  D-Glucuronate 1-phosphate <=> UDP-glucuronate. UTP + D-Glucuronate 1-phosphate <=> Diphosphate + UDP-glucuronate (R01381, EC 2.7.7.64). Catalysed by UDP-sugar pyrophosphorylase: CHLRE_14g621751v5.
  Pyridoxine <=> Pyridoxal. Pyridoxine + NADP+ <=> Pyridoxal + NADPH + H+ (R01708, EC 1.1.1.65). Catalysed by pyridoxine 4-dehydrogenase: CHLRE_04g216350v5.
  Pyridoxamine <=> Pyridoxal. Pyridoxamine + H2O + Oxygen <=> Pyridoxal + Ammonia + Hydrogen peroxide (R01710, EC 1.4.3.5). Catalysed by pyridoxamine 5'-phosphate oxidase: CHLRE_02g095100v5; pyridoxal 5'-phosphate synthase / NAD(P)H-hydrate epimerase: CHLRE_08g378200v5.
  Pyridoxine <=> Pyridoxal. Pyridoxine + Oxygen <=> Pyridoxal + Hydrogen peroxide (R01711, EC 1.4.3.5). Catalysed by pyridoxamine 5'-phosphate oxidase: CHLRE_02g095100v5; pyridoxal 5'-phosphate synthase / NAD(P)H-hydrate epimerase: CHLRE_08g378200v5.
  L-Homoserine <=> O-Phospho-L-homoserine. ATP + L-Homoserine <=> ADP + O-Phospho-L-homoserine (R01771, EC 2.7.1.39). Catalysed by homoserine kinase: CHLRE_02g082200v5, CHLRE_02g082250v5.
  O-Phospho-L-homoserine <=> L-Threonine. O-Phospho-L-homoserine + H2O <=> L-Threonine + Orthophosphate (R01466, EC 4.2.3.1). Catalysed by threonine synthase: CHLRE_10g451900v5.
  L-Homoserine <=> L-Aspartate 4-semialdehyde. L-Homoserine + NAD+ <=> L-Aspartate 4-semialdehyde + NADH + H+ (R01773, EC 1.1.1.3). Catalysed by bifunctional aspartokinase / homoserine dehydrogenase 1: CHLRE_18g749447v5.
  L-Homoserine <=> L-Aspartate 4-semialdehyde. L-Homoserine + NADP+ <=> L-Aspartate 4-semialdehyde + NADPH + H+ (R01775, EC 1.1.1.3). Catalysed by bifunctional aspartokinase / homoserine dehydrogenase 1: CHLRE_18g749447v5.
  6-Hydroxyhexanoic acid <=> Adipate semialdehyde. 6-Hydroxyhexanoic acid + NADP+ <=> Adipate semialdehyde + NADPH + H+ (R05231, EC 1.1.1.2). Catalysed by alcohol dehydrogenase (NADP+): CHLRE_09g394658v5, CHLRE_10g432900v5.
  LL-2,6-Diaminoheptanedioate <=> meso-2,6-Diaminoheptanedioate (R02735, EC 5.1.1.7). Catalysed by diaminopimelate epimerase: CHLRE_05g237400v5.
  meso-2,6-Diaminoheptanedioate <=> L-Lysine. meso-2,6-Diaminoheptanedioate <=> L-Lysine + CO2 (R00451, EC 4.1.1.20). Catalysed by diaminopimelate decarboxylase: CHLRE_01g050100v5.
  3-Hydroxy-3-(4-methylpent-3-en-1-yl)glutaryl-CoA <=> 7-Methyl-3-oxo-6-octenoyl-CoA. 3-Hydroxy-3-(4-methylpent-3-en-1-yl)glutaryl-CoA <=> 7-Methyl-3-oxo-6-octenoyl-CoA + Acetate (R08090, EC 4.1.3.4). Catalysed by hydroxymethylglutaryl-CoA lyase: CHLRE_12g485550v5.
  O-Phospho-L-serine <=> 3-Phosphonooxypyruvate. O-Phospho-L-serine + 2-Oxoglutarate <=> 3-Phosphonooxypyruvate + L-Glutamate (R04173, EC 2.6.1.52). Catalysed by phosphoserine aminotransferase: CHLRE_07g331550v5.
  2,3,4,5-Tetrahydrodipicolinate <=> (2S,4S)-4-Hydroxy-2,3,4,5-tetrahydrodipicolinate. 2,3,4,5-Tetrahydrodipicolinate + NAD+ + H2O <=> (2S,4S)-4-Hydroxy-2,3,4,5-tetrahydrodipicolinate + NADH + H+ (R04198, EC 1.17.1.8). Catalysed by 4-hydroxy-tetrahydrodipicolinate reductase: CHLRE_16g656300v5.
  2,3,4,5-Tetrahydrodipicolinate <=> (2S,4S)-4-Hydroxy-2,3,4,5-tetrahydrodipicolinate. 2,3,4,5-Tetrahydrodipicolinate + NADP+ + H2O <=> (2S,4S)-4-Hydroxy-2,3,4,5-tetrahydrodipicolinate + NADPH + H+ (R04199, EC 1.17.1.8). Catalysed by 4-hydroxy-tetrahydrodipicolinate reductase: CHLRE_16g656300v5.
  Protoanemonin <=> cis-Acetylacrylate. Protoanemonin + H2O <=> cis-Acetylacrylate (R05510, EC 3.1.1.45). Catalysed by carboxymethylenebutenolidase: CHLRE_06g258600v5.
  cis-4-Carboxymethylenebut-2-en-4-olide <=> 2-Maleylacetate. cis-4-Carboxymethylenebut-2-en-4-olide + H2O <=> 2-Maleylacetate (R03893, EC 3.1.1.45). Catalysed by carboxymethylenebutenolidase: CHLRE_06g258600v5.
  Chloroacetaldehyde <=> Chloroacetic acid. Chloroacetaldehyde + NAD+ + H2O <=> Chloroacetic acid + NADH + H+ (R05286, EC 1.2.1.3). Catalysed by aldehyde dehydrogenase (NAD+): CHLRE_01g033350v5, CHLRE_12g500150v5.
  trans-3-Chloro-2-propene-1-ol <=> trans-3-Chloroallyl aldehyde. trans-3-Chloro-2-propene-1-ol + NAD+ <=> trans-3-Chloroallyl aldehyde + NADH + H+ (R05233, EC 1.1.1.1). Catalysed by S-(hydroxymethyl)glutathione dehydrogenase / alcohol dehydrogenase: CHLRE_12g543350v5, CHLRE_12g543400v5.
  trans-3-Chloroallyl aldehyde <=> trans-3-Chloroacrylic acid. trans-3-Chloroallyl aldehyde + H2O <=> trans-3-Chloroacrylic acid + 2 H+ (R05237, EC 1.2.1.3). Catalysed by aldehyde dehydrogenase (NAD+): CHLRE_01g033350v5, CHLRE_12g500150v5.
  cis-3-Chloro-2-propene-1-ol <=> cis-3-Chloroallyl aldehyde. cis-3-Chloro-2-propene-1-ol + NAD+ <=> cis-3-Chloroallyl aldehyde + NADH + H+ (R05234, EC 1.1.1.1). Catalysed by S-(hydroxymethyl)glutathione dehydrogenase / alcohol dehydrogenase: CHLRE_12g543350v5, CHLRE_12g543400v5.
  cis-3-Chloroallyl aldehyde <=> cis-3-Chloroacrylic acid. cis-3-Chloroallyl aldehyde + H2O <=> cis-3-Chloroacrylic acid + 2 H+ (R05238, EC 1.2.1.3). Catalysed by aldehyde dehydrogenase (NAD+): CHLRE_01g033350v5, CHLRE_12g500150v5.
  cis-2-Chloro-4-carboxymethylenebut-2-en-1,4-olide <=> 2-Chloromaleylacetate. cis-2-Chloro-4-carboxymethylenebut-2-en-1,4-olide + H2O <=> 2-Chloromaleylacetate (R05511, EC 3.1.1.45). Catalysed by carboxymethylenebutenolidase: CHLRE_06g258600v5.
  trans-4-Carboxymethylenebut-2-en-4-olide <=> 2-Maleylacetate. trans-4-Carboxymethylenebut-2-en-4-olide + H2O <=> 2-Maleylacetate (R06838, EC 3.1.1.45). Catalysed by carboxymethylenebutenolidase: CHLRE_06g258600v5.
  2,5-Dichloro-carboxymethylenebut-2-en-4-olide <=> 2,5-Dichloro-4-oxohex-2-enedioate. 2,5-Dichloro-carboxymethylenebut-2-en-4-olide + H2O <=> 2,5-Dichloro-4-oxohex-2-enedioate (R06835, EC 3.1.1.45). Catalysed by carboxymethylenebutenolidase: CHLRE_06g258600v5.
  1-Hydroxymethylnaphthalene <=> 1-Naphthaldehyde. 1-Hydroxymethylnaphthalene + NAD+ <=> 1-Naphthaldehyde + NADH + H+ (R06917, EC 1.1.1.1). Catalysed by S-(hydroxymethyl)glutathione dehydrogenase / alcohol dehydrogenase: CHLRE_12g543350v5, CHLRE_12g543400v5.
  (2-Naphthyl)methanol <=> 2-Naphthaldehyde. (2-Naphthyl)methanol + NAD+ <=> 2-Naphthaldehyde + NADH + H+ (R06927, EC 1.1.1.1). Catalysed by S-(hydroxymethyl)glutathione dehydrogenase / alcohol dehydrogenase: CHLRE_12g543350v5, CHLRE_12g543400v5.
  2-Phenylacetamide <=> Phenylacetic acid. 2-Phenylacetamide + H2O <=> Phenylacetic acid + Ammonia (R02540, EC 3.5.1.4). Catalysed by amidase: CHLRE_11g467630v5.
  Benzamide <=> Benzoate. Benzamide + H2O <=> Benzoate + Ammonia (R05590, EC 3.5.1.4). Catalysed by amidase: CHLRE_11g467630v5.
  5-Fluoromuconolactone <=> 2-Maleylacetate. 5-Fluoromuconolactone + H2O <=> 2-Maleylacetate + Hydrofluoric acid (R08120, EC 3.1.1.45). Catalysed by carboxymethylenebutenolidase: CHLRE_06g258600v5.
  4-Fluoromuconolactone <=> 2-Maleylacetate. 4-Fluoromuconolactone + H2O <=> 2-Maleylacetate + Hydrofluoric acid (R08121, EC 3.1.1.45). Catalysed by carboxymethylenebutenolidase: CHLRE_06g258600v5.
  2,3,5-Trichlorodienelactone <=> 2,3,5-Trichloromaleylacetate. 2,3,5-Trichlorodienelactone + H2O <=> 2,3,5-Trichloromaleylacetate (R09136, EC 3.1.1.45). Catalysed by carboxymethylenebutenolidase: CHLRE_06g258600v5.
  3-Chloro-2-methyldienelactone <=> 3-Chloro-2-methylmaleylacetate. 3-Chloro-2-methyldienelactone + H2O <=> 3-Chloro-2-methylmaleylacetate (R09220, EC 3.1.1.45). Catalysed by carboxymethylenebutenolidase: CHLRE_06g258600v5.
  2-Chloro-5-methyl-cis-dienelactone <=> 2-Chloro-5-methylmaleylacetate. 2-Chloro-5-methyl-cis-dienelactone + H2O <=> 2-Chloro-5-methylmaleylacetate (R09222, EC 3.1.1.45). Catalysed by carboxymethylenebutenolidase: CHLRE_06g258600v5.
  Guanidine <=> Carboxyguanidine. ATP + Guanidine + HCO3- <=> ADP + Orthophosphate + Carboxyguanidine (R13626, EC 6.3.4.26). Catalysed by urea/guanidine carboxylase: CHLRE_08g360050v5.

Other genes on the map:
  CHLRE_02g119050v5: uncharacterized protein [K15889; EC 3.1.1.-]

Modules complete in this genome:
  Pentose phosphate pathway (Pentose phosphate cycle) (M00004)
  Pentose phosphate pathway, oxidative phase, glucose-6P => ribulose-5P (M00006)
  Pentose phosphate pathway, non-oxidative phase, fructose-6P => ribose-5P (M00007)
  C4-dicarboxylic acid cycle, phosphoenolpyruvate carboxykinase type (M00170)
  C4-dicarboxylic acid cycle, NAD - malic enzyme type (M00171)
  C4-dicarboxylic acid cycle, NADP - malic enzyme type (M00172)
  Assimilatory nitrate reduction, nitrate => ammonia (M00531)
  CAM (Crassulacean acid metabolism), dark (M00168)
  Reductive pentose phosphate cycle (Calvin cycle) (M00165)
  CAM (Crassulacean acid metabolism), light (M00169)
